A KEGG organism pathway
Organism: Francisella opportunistica (Prokaryotes > Bacteria > other Gammaproteobacteria > Francisella)
Derived from the reference map by orthology, which does not show that the pathway is active here.

Reaction sequence 1:
1. Malonyl-[acyl-carrier protein] => Malonyl-[acp] methyl ester. S-Adenosyl-L-methionine + Malonyl-[acyl-carrier protein] <=> S-Adenosyl-L-homocysteine + Malonyl-[acp] methyl ester (R09543, EC 2.1.1.197). Catalysed by malonyl-CoA O-methyltransferase: CGC45_04250, CGC45_06775.
2. Malonyl-[acp] methyl ester => 3-Ketoglutaryl-[acp] methyl ester. Malonyl-[acp] methyl ester + Malonyl-[acyl-carrier protein] <=> 3-Ketoglutaryl-[acp] methyl ester + CO2 + Acyl-carrier protein (R10115, EC 2.3.1.179). Catalysed by 3-oxoacyl-[acyl-carrier-protein] synthase II: fabF (CGC45_02260).
3. 3-Ketoglutaryl-[acp] methyl ester => 3-Hydroxyglutaryl-[acp] methyl ester. 3-Ketoglutaryl-[acp] methyl ester + NADPH + H+ <=> 3-Hydroxyglutaryl-[acp] methyl ester + NADP+ (R10116, EC 1.1.1.100). Catalysed by 3-oxoacyl-[acyl-carrier protein] reductase: fabG (CGC45_02270).
4. 3-Hydroxyglutaryl-[acp] methyl ester => Enoylglutaryl-[acp] methyl ester. 3-Hydroxyglutaryl-[acp] methyl ester <=> Enoylglutaryl-[acp] methyl ester + H2O (R10117, EC 4.2.1.59). Catalysed by 3-hydroxyacyl-[acyl-carrier-protein] dehydratase: fabZ (CGC45_01535).
5. Enoylglutaryl-[acp] methyl ester => Glutaryl-[acp] methyl ester. Enoylglutaryl-[acp] methyl ester + NADPH + H+ <=> Glutaryl-[acp] methyl ester + NADP+ (R10118, EC 1.3.1.10). Catalysed by enoyl-[acyl-carrier protein] reductase I: CGC45_03005.
6. Glutaryl-[acp] methyl ester => 3-Ketopimeloyl-[acp] methyl ester. Glutaryl-[acp] methyl ester + Malonyl-[acyl-carrier protein] <=> 3-Ketopimeloyl-[acp] methyl ester + CO2 + Acyl-carrier protein (R10119, EC 2.3.1.179). Catalysed by 3-oxoacyl-[acyl-carrier-protein] synthase II: fabF.
7. 3-Ketopimeloyl-[acp] methyl ester => 3-Hydroxypimeloyl-[acp] methyl ester. 3-Ketopimeloyl-[acp] methyl ester + NADPH + H+ <=> 3-Hydroxypimeloyl-[acp] methyl ester + NADP+ (R10120, EC 1.1.1.100). Catalysed by 3-oxoacyl-[acyl-carrier protein] reductase: fabG.
8. 3-Hydroxypimeloyl-[acp] methyl ester => Enoylpimeloyl-[acp] methyl ester. 3-Hydroxypimeloyl-[acp] methyl ester <=> Enoylpimeloyl-[acp] methyl ester + H2O (R10121, EC 4.2.1.59). Catalysed by 3-hydroxyacyl-[acyl-carrier-protein] dehydratase: fabZ.
9. Enoylpimeloyl-[acp] methyl ester => Pimeloyl-[acyl-carrier protein] methyl ester. Enoylpimeloyl-[acp] methyl ester + NADPH + H+ <=> Pimeloyl-[acyl-carrier protein] methyl ester + NADP+ (R10122, EC 1.3.1.10). Catalysed by enoyl-[acyl-carrier protein] reductase I: CGC45_03005.
10. Pimeloyl-[acyl-carrier protein] methyl ester => Pimeloyl-[acyl-carrier protein]. Pimeloyl-[acyl-carrier protein] methyl ester + H2O <=> Pimeloyl-[acyl-carrier protein] + Methanol (R09725, EC 3.1.1.85). Catalysed by pimeloyl-[acyl-carrier protein] methyl ester esterase: CGC45_04275.

Reaction sequence 2:
1. UMP <=> UDP. ATP + UMP <=> ADP + UDP (R00158, EC 2.7.4.22). Catalysed by uridylate kinase: CGC45_01035.
2. UDP <=> UTP. ATP + UDP <=> ADP + UTP (R00156, EC 2.7.4.6). Catalysed by nucleoside-diphosphate kinase: CGC45_01230.
3. UTP => CTP. ATP + UTP + Ammonia <=> ADP + Orthophosphate + CTP (R00571, EC 6.3.4.2). Catalysed by CTP synthase: pyrG (CGC45_01225). Alternatively: ATP + UTP + L-Glutamine + H2O <=> ADP + Orthophosphate + CTP + L-Glutamate (R00573, EC 6.3.4.2). Catalysed by CTP synthase: pyrG.
4. CTP <=> CDP. ATP + CDP <=> ADP + CTP (R00570, EC 2.7.4.6). Catalysed by nucleoside-diphosphate kinase: CGC45_01230.

Reaction sequence 3:
1. Pantothenate => D-4'-Phosphopantothenate. ATP + Pantothenate <=> ADP + D-4'-Phosphopantothenate (R03018, EC 2.7.1.33). Catalysed by type III pantothenate kinase: CGC45_02190, CGC45_07930.
2. D-4'-Phosphopantothenate => (R)-4'-Phosphopantothenoyl-L-cysteine. CTP + D-4'-Phosphopantothenate + L-Cysteine <=> CMP + Diphosphate + (R)-4'-Phosphopantothenoyl-L-cysteine (R04231, EC 6.3.2.5). Catalysed by phosphopantothenoylcysteine decarboxylase / phosphopantothenate---cysteine ligase: coaBC (CGC45_05410).
3. (R)-4'-Phosphopantothenoyl-L-cysteine => Pantetheine 4'-phosphate. (R)-4'-Phosphopantothenoyl-L-cysteine <=> Pantetheine 4'-phosphate + CO2 (R03269, EC 4.1.1.36). Catalysed by phosphopantothenoylcysteine decarboxylase / phosphopantothenate---cysteine ligase: coaBC.
4. Pantetheine 4'-phosphate => Dephospho-CoA. ATP + Pantetheine 4'-phosphate <=> Diphosphate + Dephospho-CoA (R03035, EC 2.7.7.3). Catalysed by pantetheine-phosphate adenylyltransferase: CGC45_05700.
5. Dephospho-CoA => CoA. ATP + Dephospho-CoA <=> ADP + CoA (R00130, EC 2.7.1.24). Catalysed by dephospho-CoA kinase: CGC45_01435.

Reaction sequence 4:
1. Pimeloyl-[acyl-carrier protein] => 8-Amino-7-oxononanoate. Pimeloyl-[acyl-carrier protein] + L-Alanine <=> 8-Amino-7-oxononanoate + Acyl-carrier protein + CO2 (R10124, EC 2.3.1.47). Catalysed by 8-amino-7-oxononanoate synthase: CGC45_04255.
2. New starting compound: Pimeloyl-CoA => 8-Amino-7-oxononanoate. Pimeloyl-CoA + L-Alanine <=> 8-Amino-7-oxononanoate + CoA + CO2 (R03210, EC 2.3.1.47). Catalysed by 8-amino-7-oxononanoate synthase: CGC45_04255.
3. 8-Amino-7-oxononanoate => 7,8-Diaminononanoate. S-Adenosyl-L-methionine + 8-Amino-7-oxononanoate <=> S-Adenosyl-4-methylthio-2-oxobutanoate + 7,8-Diaminononanoate (R03231, EC 2.6.1.62). Catalysed by adenosylmethionine---8-amino-7-oxononanoate aminotransferase: bioA (CGC45_04265).
4. 7,8-Diaminononanoate => Dethiobiotin. ATP + 7,8-Diaminononanoate + CO2 <=> ADP + Orthophosphate + Dethiobiotin (R03182, EC 6.3.3.3). Catalysed by dethiobiotin synthetase: bioD (CGC45_04245).
5. Dethiobiotin => Biotin. Dethiobiotin + Sulfur donor + 2 S-Adenosyl-L-methionine + 2 e- + 2 H+ <=> Biotin + 2 L-Methionine + 2 5'-Deoxyadenosine (R01078, EC 2.8.1.6). Catalysed by biotin synthase: bioB (CGC45_04260).

Reaction sequence 5:
1. IMP => N6-(1,2-Dicarboxyethyl)-AMP. GTP + IMP + L-Aspartate <=> GDP + Orthophosphate + N6-(1,2-Dicarboxyethyl)-AMP (R01135, EC 6.3.4.4). Catalysed by adenylosuccinate synthase: CGC45_00750.
2. N6-(1,2-Dicarboxyethyl)-AMP => AMP. N6-(1,2-Dicarboxyethyl)-AMP <=> Fumarate + AMP (R01083, EC 4.3.2.2). Catalysed by adenylosuccinate lyase: CGC45_08375.
3. AMP => ADP. ATP + AMP <=> 2 ADP (R00127, EC 2.7.4.3). Catalysed by adenylate kinase: CGC45_05475.
4. ADP => ATP. ATP + NDP <=> ADP + Nucleoside triphosphate (R00331, EC 2.7.4.6). Catalysed by nucleoside-diphosphate kinase: CGC45_01230.

Reaction sequence 6:
1. Octanoyl-[acp] => [Lipoyl-carrier protein E2]-N6-octanoyl-L-lysine. Octanoyl-[acp] + Lipoyl-carrier protein E2 <=> [Lipoyl-carrier protein E2]-N6-octanoyl-L-lysine + Acyl-carrier protein (R12427, EC 2.3.1.181). Catalysed by lipoyl(octanoyl) transferase: CGC45_03960.
2. [Lipoyl-carrier protein E2]-N6-octanoyl-L-lysine => Enzyme N6-(dihydrolipoyl)lysine. [Lipoyl-carrier protein E2]-N6-octanoyl-L-lysine + [Fe-S] cluster scaffold protein carrying a [4Fe-4S]2+ cluster + 2 S-Adenosyl-L-methionine + 2 Reduced [2Fe-2S] ferredoxin + 8 H+ <=> Enzyme N6-(dihydrolipoyl)lysine + [Fe-S] cluster scaffold protein + 2 Hydrogen sulfide + 4 Fe2+ + 2 L-Methionine + 2 5'-Deoxyadenosine + 2 Oxidized [2Fe-2S] ferredoxin (R12423, EC 2.8.1.8). Catalysed by lipoyl synthase: lipA (CGC45_05280).
3. From the substrate of step 1: Octanoyl-[acp] => [Glycine cleavage system H]-N6-octanoyl-L-lysine. Octanoyl-[acp] + Glycine cleavage system H <=> [Glycine cleavage system H]-N6-octanoyl-L-lysine + Acyl-carrier protein (R12428, EC 2.3.1.181). Catalysed by lipoyl(octanoyl) transferase: CGC45_03960.
4. [Glycine cleavage system H]-N6-octanoyl-L-lysine => Dihydrolipoylprotein. [Glycine cleavage system H]-N6-octanoyl-L-lysine + [Fe-S] cluster scaffold protein carrying a [4Fe-4S]2+ cluster + 2 S-Adenosyl-L-methionine + 2 Reduced [2Fe-2S] ferredoxin + 8 H+ <=> Dihydrolipoylprotein + [Fe-S] cluster scaffold protein + 2 Hydrogen sulfide + 4 Fe2+ + 2 L-Methionine + 2 5'-Deoxyadenosine + 2 Oxidized [2Fe-2S] ferredoxin (R12424, EC 2.8.1.8). Catalysed by lipoyl synthase: lipA.

Reaction sequence 7:
1. L-Glutamate => gamma-L-Glutamyl-L-cysteine. ATP + L-Glutamate + L-Cysteine <=> ADP + Orthophosphate + gamma-L-Glutamyl-L-cysteine (R00894, EC 6.3.2.2). Catalysed by glutamate---cysteine ligase: gshA (CGC45_01260).
2. gamma-L-Glutamyl-L-cysteine => Glutathione. ATP + gamma-L-Glutamyl-L-cysteine + Glycine <=> ADP + Orthophosphate + Glutathione (R00497, EC 6.3.2.3). Catalysed by glutathione synthase: CGC45_04205.

Reaction sequence 8 (genes listed for only part of it):
1. L-Glutamate => L-Glutamyl-tRNA(Glu). tRNA(Glu) + L-Glutamate + ATP <=> L-Glutamyl-tRNA(Glu) + Diphosphate + AMP (R05578, EC 6.1.1.17). Catalysed by glutamyl-tRNA synthetase: CGC45_01010.
2. L-Glutamyl-tRNA(Glu) => (S)-4-Amino-5-oxopentanoate. L-Glutamyl-tRNA(Glu) + NADPH + H+ <=> (S)-4-Amino-5-oxopentanoate + tRNA(Glu) + NADP+ (R04109, EC 1.2.1.70). Catalysed by glutamyl-tRNA reductase: CGC45_07670.
3. (S)-4-Amino-5-oxopentanoate => 5-Aminolevulinate. 5-Aminolevulinate <=> (S)-4-Amino-5-oxopentanoate (R02272, EC 5.4.3.8). Catalysed by glutamate-1-semialdehyde 2,1-aminomutase: hemL (CGC45_04210).
4. 5-Aminolevulinate => Porphobilinogen. 2 5-Aminolevulinate <=> Porphobilinogen + 2 H2O (R00036, EC 4.2.1.24). Catalysed by porphobilinogen synthase: CGC45_06235.
5. Porphobilinogen => Hydroxymethylbilane. 4 Porphobilinogen + H2O <=> Hydroxymethylbilane + 4 Ammonia (R00084, EC 2.5.1.61). Catalysed by hydroxymethylbilane synthase: CGC45_00500.
6. Hydroxymethylbilane => Uroporphyrinogen III. Hydroxymethylbilane <=> Uroporphyrinogen III + H2O (R03165, EC 4.2.1.75). Catalysed by uroporphyrinogen-III synthase: CGC45_02085.
7. Uroporphyrinogen III => Coproporphyrinogen III. Uroporphyrinogen III <=> Coproporphyrinogen III + 4 CO2 (R03197, EC 4.1.1.37). Catalysed by uroporphyrinogen decarboxylase: CGC45_08250.
8. Coproporphyrinogen III => Protoporphyrinogen IX. Coproporphyrinogen III + Oxygen <=> Protoporphyrinogen IX + 2 CO2 + 2 H2O (R03220, EC 1.3.3.3). Catalysed by coproporphyrinogen III oxidase: CGC45_03840.
9. Protoporphyrinogen IX => Protoporphyrin. Reaction R03222 or R09489 or R12605. No gene is listed for this step.
10. Protoporphyrin => Heme. Protoporphyrin + Fe2+ <=> Heme + 2 H+ (R00310, EC 4.98.1.1). Catalysed by protoporphyrin/coproporphyrin ferrochelatase: CGC45_05355.

Reaction sequence 9 (genes listed for only part of it):
1. GTP => 2,5-Diamino-6-(5-phospho-D-ribosylamino)pyrimidin-4(3H)-one. GTP + 4 H2O <=> Formate + 2,5-Diamino-6-(5-phospho-D-ribosylamino)pyrimidin-4(3H)-one + 2 Orthophosphate (R00425, EC 3.5.4.25). Catalysed by 3,4-dihydroxy 2-butanone 4-phosphate synthase / GTP cyclohydrolase II: ribB (CGC45_00400).
2. 2,5-Diamino-6-(5-phospho-D-ribosylamino)pyrimidin-4(3H)-one => 5-Amino-6-(5'-phosphoribosylamino)uracil. 2,5-Diamino-6-(5-phospho-D-ribosylamino)pyrimidin-4(3H)-one + H2O <=> 5-Amino-6-(5'-phosphoribosylamino)uracil + Ammonia (R03459, EC 3.5.4.26). Catalysed by diaminohydroxyphosphoribosylaminopyrimidine deaminase / 5-amino-6-(5-phosphoribosylamino)uracil reductase: ribD (CGC45_00410).
3. 5-Amino-6-(5'-phosphoribosylamino)uracil => 5-Amino-6-(5'-phospho-D-ribitylamino)uracil. 5-Amino-6-(5'-phospho-D-ribitylamino)uracil + NADP+ <=> 5-Amino-6-(5'-phosphoribosylamino)uracil + NADPH + H+ (R03458, EC 1.1.1.193). Catalysed by diaminohydroxyphosphoribosylaminopyrimidine deaminase / 5-amino-6-(5-phosphoribosylamino)uracil reductase: ribD.
4. 5-Amino-6-(5'-phospho-D-ribitylamino)uracil => 5-Amino-6-(1-D-ribitylamino)uracil. Reaction R07280. No gene is listed for this step.
5. New starting compound: D-Ribulose 5-phosphate => L-3,4-Dihydroxybutan-2-one 4-phosphate. D-Ribulose 5-phosphate <=> L-3,4-Dihydroxybutan-2-one 4-phosphate + Formate (R07281, EC 4.1.99.12). Catalysed by 3,4-dihydroxy 2-butanone 4-phosphate synthase / GTP cyclohydrolase II: ribB.
6. 5-Amino-6-(1-D-ribitylamino)uracil + L-3,4-Dihydroxybutan-2-one 4-phosphate => 6,7-Dimethyl-8-(D-ribityl)lumazine. 5-Amino-6-(1-D-ribitylamino)uracil + L-3,4-Dihydroxybutan-2-one 4-phosphate <=> 6,7-Dimethyl-8-(D-ribityl)lumazine + 2 H2O + Orthophosphate (R04457, EC 2.5.1.78). Catalysed by 6,7-dimethyl-8-ribityllumazine synthase: CGC45_00395.
7. 6,7-Dimethyl-8-(D-ribityl)lumazine => Riboflavin. 2 6,7-Dimethyl-8-(D-ribityl)lumazine <=> Riboflavin + 5-Amino-6-(1-D-ribitylamino)uracil (R00066, EC 2.5.1.9). Catalysed by riboflavin synthase: CGC45_00405.
8. Riboflavin => FMN. ATP + Riboflavin <=> ADP + FMN (R00549, EC 2.7.1.26). Catalysed by riboflavin kinase / FMN adenylyltransferase: ribF (CGC45_06810).
9. FMN => FAD. ATP + FMN <=> Diphosphate + FAD (R00161, EC 2.7.7.2). Catalysed by riboflavin kinase / FMN adenylyltransferase: ribF.

Reaction sequence 10 (genes listed for only part of it):
1. Chorismate <=> 4-Hydroxybenzoate. 4-Hydroxybenzoate + Pyruvate <=> Chorismate (R01302, EC 4.1.3.40). Catalysed by chorismate lyase: CGC45_07120.
2. 4-Hydroxybenzoate + all-trans-Polyprenyl diphosphate => 4-Hydroxy-3-polyprenylbenzoate. all-trans-Polyprenyl diphosphate + 4-Hydroxybenzoate <=> 4-Hydroxy-3-polyprenylbenzoate + Diphosphate (R05000, EC 2.5.1.39). Catalysed by 4-hydroxybenzoate polyprenyltransferase: CGC45_07125.
3. 4-Hydroxy-3-polyprenylbenzoate => 2-Polyprenylphenol. Reaction R04985. No gene is listed for this step.
4. 2-Polyprenylphenol => 2-Polyprenyl-6-hydroxyphenol. 2-Polyprenylphenol + NADPH + H+ + Oxygen <=> 2-Polyprenyl-6-hydroxyphenol + NADP+ + H2O (R08768, EC 1.14.13.240). Catalysed by 2-polyprenylphenol 6-hydroxylase: CGC45_02940.
5. 2-Polyprenyl-6-hydroxyphenol => 2-Polyprenyl-6-methoxyphenol. 2-Polyprenyl-6-hydroxyphenol + S-Adenosyl-L-methionine <=> 2-Polyprenyl-6-methoxyphenol + S-Adenosyl-L-homocysteine (R08769, EC 2.1.1.222). Catalysed by 2-polyprenyl-6-hydroxyphenyl methylase / 3-demethylubiquinone-9 3-methyltransferase: CGC45_07340.
6. 2-Polyprenyl-6-methoxyphenol => 2-Methoxy-6-all-trans-polyprenyl-1,4-benzoquinol. 2-Polyprenyl-6-methoxyphenol + Oxygen <=> 2-Methoxy-6-all-trans-polyprenyl-1,4-benzoquinol + H2O (R12658, EC 1.14.13.-). Catalysed by 2-octaprenyl-6-methoxyphenol hydroxylase: CGC45_02935.
7. 2-Methoxy-6-all-trans-polyprenyl-1,4-benzoquinol => 5-Methoxy-2-methyl-3-(all-trans-polyprenyl)benzene-1,4-diol. S-Adenosyl-L-methionine + 2-Methoxy-6-all-trans-polyprenyl-1,4-benzoquinol <=> S-Adenosyl-L-homocysteine + 5-Methoxy-2-methyl-3-(all-trans-polyprenyl)benzene-1,4-diol (R09737, EC 2.1.1.201). Catalysed by demethylmenaquinone methyltransferase / 2-methoxy-6-polyprenyl-1,4-benzoquinol methylase: CGC45_06745.
8. 5-Methoxy-2-methyl-3-(all-trans-polyprenyl)benzene-1,4-diol => 3-Demethylubiquinol. 5-Methoxy-2-methyl-3-(all-trans-polyprenyl)benzene-1,4-diol + Reduced acceptor + Oxygen <=> 3-Demethylubiquinol + Acceptor + H2O (R12067, EC 1.14.99.60). Catalysed by 3-demethoxyubiquinol 3-hydroxylase: CGC45_03725.
9. 3-Demethylubiquinol => Ubiquinol. S-Adenosyl-L-methionine + 3-Demethylubiquinol <=> S-Adenosyl-L-homocysteine + Ubiquinol (R12657, EC 2.1.1.64). Catalysed by 2-polyprenyl-6-hydroxyphenyl methylase / 3-demethylubiquinone-9 3-methyltransferase: CGC45_07340.

Reaction sequence 11 (genes listed for only part of it):
1. GTP => 2,5-Diamino-6-(5-phospho-D-ribosylamino)pyrimidin-4(3H)-one. Reaction R00425 (ribB), as in step 1 of reaction sequence 9.
2. 2,5-Diamino-6-(5-phospho-D-ribosylamino)pyrimidin-4(3H)-one => Dihydroneopterin phosphate. Reaction R11072. No gene is listed for this step.
3. Dihydroneopterin phosphate => 7,8-Dihydroneopterin. Reaction R04621. No gene is listed for this step.
4. 7,8-Dihydroneopterin => 6-(Hydroxymethyl)-7,8-dihydropterin. 7,8-Dihydroneopterin <=> Glycolaldehyde + 6-(Hydroxymethyl)-7,8-dihydropterin (R03504, EC 4.1.2.25). Catalysed by 7,8-dihydroneopterin aldolase/epimerase/oxygenase: CGC45_04285.
5. 6-(Hydroxymethyl)-7,8-dihydropterin => 6-Hydroxymethyl-7,8-dihydropterin diphosphate. ATP + 6-(Hydroxymethyl)-7,8-dihydropterin <=> AMP + 6-Hydroxymethyl-7,8-dihydropterin diphosphate (R03503, EC 2.7.6.3). Catalysed by 2-amino-4-hydroxy-6-hydroxymethyldihydropteridine diphosphokinase / dihydropteroate synthase: folK (CGC45_04280).
6. From the product of step 4: 6-(Hydroxymethyl)-7,8-dihydropterin => Dihydropteroate. 6-(Hydroxymethyl)-7,8-dihydropterin + 4-Aminobenzoate <=> Dihydropteroate + H2O (R03066, EC 2.5.1.15). Catalysed by 2-amino-4-hydroxy-6-hydroxymethyldihydropteridine diphosphokinase / dihydropteroate synthase: folK.
7. From the product of step 5: 6-Hydroxymethyl-7,8-dihydropterin diphosphate => Dihydropteroate. 6-Hydroxymethyl-7,8-dihydropterin diphosphate + 4-Aminobenzoate <=> Diphosphate + Dihydropteroate (R03067, EC 2.5.1.15). Catalysed by 2-amino-4-hydroxy-6-hydroxymethyldihydropteridine diphosphokinase / dihydropteroate synthase: folK.
8. Dihydropteroate => Dihydrofolate. ATP + Dihydropteroate + L-Glutamate <=> ADP + Orthophosphate + Dihydrofolate (R02237, EC 6.3.2.12, 6.3.2.17). Catalysed by dihydrofolate synthase / folylpolyglutamate synthase: CGC45_01240.
9. Dihydrofolate <=> Tetrahydrofolate. Tetrahydrofolate + NAD+ <=> Dihydrofolate + NADH + H+ (R00936, EC 1.5.1.3). Catalysed by dihydrofolate reductase: CGC45_01020. Alternatively: Tetrahydrofolate + NADP+ <=> Dihydrofolate + NADPH + H+ (R00939, EC 1.5.1.3). Catalysed by dihydrofolate reductase: CGC45_01020.

Reaction sequence 12:
1. L-Glutamine => Carbamoyl phosphate. 2 ATP + L-Glutamine + HCO3- + H2O <=> 2 ADP + Orthophosphate + L-Glutamate + Carbamoyl phosphate (R00575, EC 6.3.5.5). Catalysed by carbamoyl-phosphate synthase large subunit: CGC45_00055; carbamoyl-phosphate synthase small subunit: CGC45_00060.
2. Carbamoyl phosphate => N-Carbamoyl-L-aspartate. Carbamoyl phosphate + L-Aspartate <=> Orthophosphate + N-Carbamoyl-L-aspartate (R01397, EC 2.1.3.2). Catalysed by aspartate carbamoyltransferase catalytic subunit: pyrB (CGC45_00050).
3. N-Carbamoyl-L-aspartate => (S)-Dihydroorotate. (S)-Dihydroorotate + H2O <=> N-Carbamoyl-L-aspartate (R01993, EC 3.5.2.3). Catalysed by dihydroorotase: CGC45_00070.
4. (S)-Dihydroorotate => Orotate. (S)-Dihydroorotate + Quinone <=> Orotate + Hydroquinone (R01868, EC 1.3.5.2). Catalysed by dihydroorotate dehydrogenase: CGC45_00095.
5. Orotate + 5-Phospho-alpha-D-ribose 1-diphosphate => Orotidine 5'-phosphate. Orotidine 5'-phosphate + Diphosphate <=> Orotate + 5-Phospho-alpha-D-ribose 1-diphosphate (R01870, EC 2.4.2.10). Catalysed by orotate phosphoribosyltransferase: CGC45_06360.
6. Orotidine 5'-phosphate => UMP. Orotidine 5'-phosphate <=> UMP + CO2 (R00965, EC 4.1.1.23). Catalysed by orotidine-5'-phosphate decarboxylase: pyrF (CGC45_00090).

Reaction sequence 13 (genes listed for only part of it):
1. L-Aspartate => Iminoaspartate. L-Aspartate + Oxygen <=> Iminoaspartate + Hydrogen peroxide (R00481, EC 1.4.3.16). Catalysed by L-aspartate oxidase: nadB (CGC45_04760).
2. Iminoaspartate => Quinolinate. Quinolinate + 2 H2O + Orthophosphate <=> Iminoaspartate + Glycerone phosphate (R04292, EC 2.5.1.72). Catalysed by quinolinate synthase: CGC45_04770.
3. Quinolinate => Nicotinate D-ribonucleotide. Nicotinate D-ribonucleotide + Diphosphate + CO2 <=> Quinolinate + 5-Phospho-alpha-D-ribose 1-diphosphate (R03348, EC 2.4.2.19). Catalysed by nicotinate-nucleotide pyrophosphorylase (carboxylating): nadC (CGC45_04765).
4. Nicotinate D-ribonucleotide => Deamino-NAD+. Reaction R03005. No gene is listed for this step.
5. Deamino-NAD+ => NAD+. ATP + Deamino-NAD+ + Ammonia <=> AMP + Diphosphate + NAD+ (R00189, EC 6.3.1.5). Catalysed by NAD+ synthase: nadE (CGC45_02740).

Reaction sequence 14 (genes listed for only part of it):
1. L-Valine <=> 3-Methyl-2-oxobutanoic acid. L-Valine + 2-Oxoglutarate <=> 3-Methyl-2-oxobutanoic acid + L-Glutamate (R01214, EC 2.6.1.42). Catalysed by branched-chain amino acid aminotransferase: CGC45_00140.
2. 3-Methyl-2-oxobutanoic acid => 2-Dehydropantoate. 5,10-Methylenetetrahydrofolate + 3-Methyl-2-oxobutanoic acid + H2O <=> Tetrahydrofolate + 2-Dehydropantoate (R01226, EC 2.1.2.11). Catalysed by 3-methyl-2-oxobutanoate hydroxymethyltransferase: panB (CGC45_02205).
3. 2-Dehydropantoate => (R)-Pantoate. Reaction R02472. No gene is listed for this step.
4. New starting compound: L-Aspartate => beta-Alanine. L-Aspartate <=> beta-Alanine + CO2 (R00489, EC 4.1.1.11). Catalysed by aspartate 1-decarboxylase: CGC45_02195.
5. (R)-Pantoate + beta-Alanine => Pantothenate. ATP + (R)-Pantoate + beta-Alanine <=> AMP + Diphosphate + Pantothenate (R02473, EC 6.3.2.1). Catalysed by pantoate--beta-alanine ligase: panC (CGC45_02200).

Reaction sequence 15 (genes listed for only part of it):
1. Tetrahydrofolate => 5,10-Methylenetetrahydrofolate. 5,10-Methylenetetrahydrofolate + Glycine + H2O <=> Tetrahydrofolate + L-Serine (R00945, EC 2.1.2.1). Catalysed by glycine hydroxymethyltransferase: glyA (CGC45_02820).
2. 5,10-Methylenetetrahydrofolate <=> 5,10-Methenyltetrahydrofolate. 5,10-Methylenetetrahydrofolate + NADP+ <=> 5,10-Methenyltetrahydrofolate + NADPH (R01220, EC 1.5.1.5). Catalysed by methylenetetrahydrofolate dehydrogenase (NADP+) / methenyltetrahydrofolate cyclohydrolase: CGC45_06935.
3. 5,10-Methenyltetrahydrofolate <=> 10-Formyltetrahydrofolate. 5,10-Methenyltetrahydrofolate + H2O <=> 10-Formyltetrahydrofolate + H+ (R01655, EC 3.5.4.9). Catalysed by methylenetetrahydrofolate dehydrogenase (NADP+) / methenyltetrahydrofolate cyclohydrolase: CGC45_06935.
4. 10-Formyltetrahydrofolate => Tetrahydrofolate. Reaction R00943. No gene is listed for this step.

Further reactions:
* Demethylmenaquinol => Menaquinol. Demethylmenaquinol + S-Adenosyl-L-methionine <=> Menaquinol + S-Adenosyl-L-homocysteine (R09736, EC 2.1.1.163). Catalysed by demethylmenaquinone methyltransferase / 2-methoxy-6-polyprenyl-1,4-benzoquinol methylase: CGC45_06745.
* Coproporphyrin III => Fe-coproporphyrin III. Fe-coproporphyrin III + 2 H+ <=> Coproporphyrin III + Fe2+ (R11329, EC 4.99.1.9). Catalysed by protoporphyrin/coproporphyrin ferrochelatase: CGC45_05355.
* D-Fructose 6-phosphate => D-Mannose 6-phosphate. D-Mannose 6-phosphate <=> D-Fructose 6-phosphate (R00772, EC 5.3.1.8). Catalysed by mannose-6-phosphate isomerase: CGC45_06975.
* D-Glucose 1-phosphate => UDP-glucose. UTP + D-Glucose 1-phosphate <=> Diphosphate + UDP-glucose (R00289, EC 2.7.7.9). Catalysed by UTP--glucose-1-phosphate uridylyltransferase: galU (CGC45_04980).
* 2-Oxo-3-hydroxy-4-phosphobutanoate <=> O-Phospho-4-hydroxy-L-threonine. O-Phospho-4-hydroxy-L-threonine + 2-Oxoglutarate <=> 2-Oxo-3-hydroxy-4-phosphobutanoate + L-Glutamate (R05085, EC 2.6.1.52). Catalysed by phosphoserine aminotransferase: CGC45_03830.
* Thiamine => Thiamin diphosphate. ATP + Thiamine <=> AMP + Thiamin diphosphate (R00619, EC 2.7.6.2). Catalysed by thiamine pyrophosphokinase: CGC45_05870.
* 6-Amino-6-deoxyfutalosine => Dehypoxanthine futalosine. 6-Amino-6-deoxyfutalosine + H2O <=> Dehypoxanthine futalosine + Adenine (R10668, EC 3.2.2.30). Catalysed by adenosylhomocysteine/aminodeoxyfutalosine nucleosidase: CGC45_06550.
* 8-Amino-7-(carboxyamino)nonanoate => Dethiobiotin. 8-Amino-7-(carboxyamino)nonanoate + ATP <=> Dethiobiotin + ADP + Orthophosphate (R12934, EC 6.3.3.3). Catalysed by dethiobiotin synthetase: bioD.
* Fe-coproporphyrin III => Heme. Fe-coproporphyrin III + 2 S-Adenosyl-L-methionine <=> Heme + 2 CO2 + 2 5'-Deoxyadenosine + 2 L-Methionine (R12002, EC 1.3.98.6). Catalysed by AdoMet-dependent heme synthase: CGC45_04670.
* Chorismate => 4-Amino-4-deoxychorismate. Chorismate + L-Glutamine <=> 4-Amino-4-deoxychorismate + L-Glutamate (R01716, EC 2.6.1.85). Catalysed by para-aminobenzoate synthetase / 4-amino-4-deoxychorismate lyase: CGC45_04295.
* 4-Amino-4-deoxychorismate => 4-Aminobenzoate. 4-Amino-4-deoxychorismate <=> 4-Aminobenzoate + Pyruvate (R05553, EC 4.1.3.38). Catalysed by para-aminobenzoate synthetase / 4-amino-4-deoxychorismate lyase: CGC45_04295.
* Phylloquinone => Phylloquinol. Phylloquinone + NADH + H+ <=> Phylloquinol + NAD+ (R03816, EC 1.6.5.2). Catalysed by NAD(P)H dehydrogenase (quinone): wrbA (CGC45_00790).
* Heme => Heme O. Heme + H2O + trans,trans-Farnesyl diphosphate <=> Heme O + Diphosphate (R07411, EC 2.5.1.141). Catalysed by heme o synthase: CGC45_00895.
* GTP => 7,8-Dihydroneopterin 3'-triphosphate. GTP + H2O <=> 7,8-Dihydroneopterin 3'-triphosphate + Formate (R00424, EC 3.5.4.16). Catalysed by GTP cyclohydrolase IA: CGC45_04335.
* Menaquinone => Menaquinol. Menaquinone + H+ + NADH <=> Menaquinol + NAD+ (R02964, EC 1.6.5.2). Catalysed by NAD(P)H dehydrogenase (quinone): wrbA.
* NAD+ => NADP+. ATP + NAD+ <=> ADP + NADP+ (R00104, EC 2.7.1.23). Catalysed by NAD+ kinase: CGC45_01985.
* Dihydrofolate <=> Folate. Dihydrofolate + NAD+ <=> Folate + NADH + H+ (R02235, EC 1.5.1.3). Catalysed by dihydrofolate reductase: CGC45_01020.
* Folate => Tetrahydrofolate. Tetrahydrofolate + 2 NAD+ <=> Folate + 2 NADH + 2 H+ (R00937, EC 1.5.1.3). Catalysed by dihydrofolate reductase: CGC45_01020.
* Tetrahydrofolate <=> THF-L-glutamate. ATP + Tetrahydrofolate + L-Glutamate <=> ADP + Orthophosphate + THF-L-glutamate (R00942, EC 6.3.2.17). Catalysed by dihydrofolate synthase / folylpolyglutamate synthase: CGC45_01240.
* Folate => Tetrahydrofolate. Tetrahydrofolate + 2 NADP+ <=> Folate + 2 NADPH + 2 H+ (R00940, EC 1.5.1.3). Catalysed by dihydrofolate reductase: CGC45_01020.
* Dihydrofolate <=> Folate. Dihydrofolate + NADP+ <=> Folate + NADPH + H+ (R02236, EC 1.5.1.3). Catalysed by dihydrofolate reductase: CGC45_01020.
* Enzyme N6-(dihydrolipoyl)lysine <=> Enzyme N6-(lipoyl)lysine. Enzyme N6-(dihydrolipoyl)lysine + NAD+ <=> Enzyme N6-(lipoyl)lysine + NADH + H+ (R07618, EC 1.8.1.4). Catalysed by dihydrolipoyl dehydrogenase: lpdA (CGC45_01455).
* Pyridoxal <=> Pyridoxal phosphate. ATP + Pyridoxal <=> ADP + Pyridoxal phosphate (R00174, EC 2.7.1.35). Catalysed by pyridoxine kinase: CGC45_00910.
* L-Methionine => S-Adenosyl-L-methionine. Orthophosphate + Diphosphate + S-Adenosyl-L-methionine <=> ATP + L-Methionine + H2O (R00177, EC 2.5.1.6). Catalysed by S-adenosylmethionine synthetase: CGC45_07745.
* Pyridoxine <=> Pyridoxine phosphate. ATP + Pyridoxine <=> ADP + Pyridoxine phosphate (R01909, EC 2.7.1.35). Catalysed by pyridoxine kinase: CGC45_00910.
* L-Cysteine => [Enzyme]-S-sulfanylcysteine. [Enzyme]-cysteine + L-Cysteine <=> [Enzyme]-S-sulfanylcysteine + L-Alanine (R07460, EC 2.8.1.7). Catalysed by cysteine desulfurase: CGC45_02890.
* Octanoic acid => [Lipoyl-carrier protein E2]-N6-octanoyl-L-lysine. ATP + Octanoic acid + Lipoyl-carrier protein E2 <=> [Lipoyl-carrier protein E2]-N6-octanoyl-L-lysine + AMP + Diphosphate (R12429, EC 6.3.1.20). Catalysed by lipoate---protein ligase: CGC45_05095.
* 7,8-Dihydrobiopterin => Tetrahydrobiopterin. Tetrahydrobiopterin + NADP+ <=> 7,8-Dihydrobiopterin + NADPH + H+ (R11765, EC 1.5.1.3). Catalysed by dihydrofolate reductase: CGC45_01020.
* THF-polyglutamate <=> THF-polyglutamate. ATP + THF-polyglutamate(n) + L-Glutamate <=> ADP + Orthophosphate + THF-polyglutamate(n+1) (R04241, EC 6.3.2.17). Catalysed by dihydrofolate synthase / folylpolyglutamate synthase: CGC45_01240.

This pathway is Biosynthesis of cofactors - Francisella opportunistica.
KEGG pathway foo01240
Class: Pathway map

Modules complete in this genome:
* Adenine ribonucleotide biosynthesis, IMP => ADP,ATP (M00049)
* Pyrimidine ribonucleotide biosynthesis, UMP => UDP/UTP,CDP/CTP (M00052)
* Glutathione biosynthesis, glutamate => glutathione (M00118)
* Coenzyme A biosynthesis, pantothenate => CoA (M00120)
* Biotin biosynthesis, pimeloyl-ACP/CoA => biotin (M00123)
* Pimeloyl-ACP biosynthesis, BioC-BioH pathway, malonyl-ACP => pimeloyl-ACP (M00572)
* Lipoic acid biosynthesis, plants and bacteria, octanoyl-ACP => dihydrolipoyl-E2/H (M00881)
